One subsystem of AGORA2 Blautia torques ERR2221100, a genome-scale metabolic model of Blautia torques ERR2221100, version 2.01: 178 reactions and 20 genes (part 2 of 2).

91. anteisoheptadecanoyl-CDPdiacylglycerolsn-glycerol-3-phosphate 3-phosphatidyltransferase, EC 2.7.8.5
   CDP-1,2-dianteisoheptadecanoylglycerol (14-methyl-hexadecanoyl, anteiso-C17) + Glycerol 3-phosphate -> CMP + H+ + Phosphatidylglycerophosphate (14-methyl-hexadecanoyl, anteiso-C17)  (cytosol)
   Genes: ERR2221100.contigs.RAST.CDS.2490 or ERR2221100.contigs.RAST.CDS.1726

92. anteisoheptadecanoyl-Phosphatidylglycerophosphate phosphohydrolase, EC 3.1.3.27
   H2O + Phosphatidylglycerophosphate (14-methyl-hexadecanoyl, anteiso-C17) -> Phosphatidylglycerol (14-methyl-hexadecanoyl, anteiso-C17) + phosphate  (cytosol)
   Genes: ERR2221100.contigs.RAST.CDS.1150

93. anteisoheptadecanoyl-CDPdiacylglycerol-serine O-phosphatidyltransferase, EC 2.7.8.8
   CDP-1,2-dianteisoheptadecanoylglycerol (14-methyl-hexadecanoyl, anteiso-C17) + L-serine -> CMP + H+ + Phosphatidylserine (14-methyl-hexadecanoyl, anteiso-C17)  (cytosol)
   Genes: ERR2221100.contigs.RAST.CDS.83

94. anteisoheptadecanoyl-phosphatidylserine decarboxylase, EC 4.1.1.65
   H+ + Phosphatidylserine (14-methyl-hexadecanoyl, anteiso-C17) -> CO2 + Phosphatidylethanolamine (14-methyl-hexadecanoyl, anteiso-C17)  (cytosol)
   Genes: ERR2221100.contigs.RAST.CDS.82

95. isotetradecanoyl-glycerol-3-phosphate O-acyltransferase, EC 2.3.1.15
   Glycerol 3-phosphate + H+ + fa1coa,Iso-C14:0 CoA Isotetradecanoyl-CoA -> 1-isotetradecanoyl-sn-glycerol 3-phosphate (12-methyl-tridecanoyl, iso-C14) + CoA  (cytosol)
   Genes: ERR2221100.contigs.RAST.CDS.2255 and ERR2221100.contigs.RAST.CDS.1595

96. isotetradecanoyl-1-acylglycerol-3-phosphate O-acyltransferase, EC 2.3.1.51
   1-isotetradecanoyl-sn-glycerol 3-phosphate (12-methyl-tridecanoyl, iso-C14) + fa1coa,Iso-C14:0 CoA Isotetradecanoyl-CoA -> CoA + H+ + 1,2-diisotetradecanoyl-sn-glycerol 3-phosphate (12-methyl-tridecanoyl, iso-C14)  (cytosol)
   Genes: ERR2221100.contigs.RAST.CDS.1925 or ERR2221100.contigs.RAST.CDS.1424

97. isotetradecanoyl-phosphatidate cytidylyltransferase, EC 2.7.7.41
   CTP + H+ + 1,2-diisotetradecanoyl-sn-glycerol 3-phosphate (12-methyl-tridecanoyl, iso-C14) -> CDP-1,2-diisotetradecanoylglycerol (12-methyl-tridecanoyl, iso-C14) + Diphosphate  (cytosol)
   Genes: ERR2221100.contigs.RAST.CDS.234

98. isotetradecanoyl-CDPdiacylglycerolsn-glycerol-3-phosphate 3-phosphatidyltransferase, EC 2.7.8.5
   CDP-1,2-diisotetradecanoylglycerol (12-methyl-tridecanoyl, iso-C14) + Glycerol 3-phosphate -> CMP + H+ + Phosphatidylglycerophosphate (12-methyltridecanoyl, iso-C14)  (cytosol)
   Genes: ERR2221100.contigs.RAST.CDS.1726 or ERR2221100.contigs.RAST.CDS.2490

99. isotetradecanoyl-Phosphatidylglycerophosphate phosphohydrolase, EC 3.1.3.27
   H2O + Phosphatidylglycerophosphate (12-methyltridecanoyl, iso-C14) -> Phosphatidylglycerol (12-methyltridecanoyl, iso-C14) + phosphate  (cytosol)
   Genes: ERR2221100.contigs.RAST.CDS.1150

100. isotetradecanoyl-CDPdiacylglycerol-serine O-phosphatidyltransferase, EC 2.7.8.8
   CDP-1,2-diisotetradecanoylglycerol (12-methyl-tridecanoyl, iso-C14) + L-serine -> CMP + H+ + Phosphatidylserine (12-methyl-tridecanoyl, iso-C14)  (cytosol)
   Genes: ERR2221100.contigs.RAST.CDS.83

101. isotetradecanoyl-phosphatidylserine decarboxylase, EC 4.1.1.65
   H+ + Phosphatidylserine (12-methyl-tridecanoyl, iso-C14) -> CO2 + Phosphatidylethanolamine (12-methyl-tridecanoyl, iso-C14)  (cytosol)
   Genes: ERR2221100.contigs.RAST.CDS.82

102. isopentadecanoyl-glycerol-3-phosphate O-acyltransferase, EC 2.3.1.15
   Glycerol 3-phosphate + H+ + fa3coa,Iso-C15:0 CoA Isopentadecanoyl-CoA -> 1-isopentadecanoyl-sn-glycerol 3-phosphate (13-methyl-tetradecanoyl, iso-C15) + CoA  (cytosol)
   Genes: ERR2221100.contigs.RAST.CDS.1595 and ERR2221100.contigs.RAST.CDS.2255

103. isopentadecanoyl-1-acylglycerol-3-phosphate O-acyltransferase, EC 2.3.1.51
   1-isopentadecanoyl-sn-glycerol 3-phosphate (13-methyl-tetradecanoyl, iso-C15) + fa3coa,Iso-C15:0 CoA Isopentadecanoyl-CoA -> CoA + H+ + 1,2-diisopentadecanoyl-sn-glycerol 3-phosphate (13-methyl-tetradecanoyl, iso-C15)  (cytosol)
   Genes: ERR2221100.contigs.RAST.CDS.1925 or ERR2221100.contigs.RAST.CDS.1424

104. isopentadecanoyl-phosphatidate cytidylyltransferase, EC 2.7.7.41
   CTP + H+ + 1,2-diisopentadecanoyl-sn-glycerol 3-phosphate (13-methyl-tetradecanoyl, iso-C15) -> CDP-1,2-diisopentadecanoylglycerol (13-methyl-tetradecanoyl, iso-C15) + Diphosphate  (cytosol)
   Genes: ERR2221100.contigs.RAST.CDS.234

105. isopentadecanoyl-CDPdiacylglycerolsn-glycerol-3-phosphate 3-phosphatidyltransferase, EC 2.7.8.5
   CDP-1,2-diisopentadecanoylglycerol (13-methyl-tetradecanoyl, iso-C15) + Glycerol 3-phosphate -> CMP + H+ + Phosphatidylglycerophosphate (13-methyltetradecanoyl, iso-C15)  (cytosol)
   Genes: ERR2221100.contigs.RAST.CDS.2490 or ERR2221100.contigs.RAST.CDS.1726

106. isopentadecanoyl-Phosphatidylglycerophosphate phosphohydrolase, EC 3.1.3.27
   H2O + Phosphatidylglycerophosphate (13-methyltetradecanoyl, iso-C15) -> Phosphatidylglycerol (13-methyltetradecanoyl, iso-C15) + phosphate  (cytosol)
   Genes: ERR2221100.contigs.RAST.CDS.1150

107. isopentadecanoyl-CDPdiacylglycerol-serine O-phosphatidyltransferase, EC 2.7.8.8
   CDP-1,2-diisopentadecanoylglycerol (13-methyl-tetradecanoyl, iso-C15) + L-serine -> CMP + H+ + Phosphatidylserine (13-methyl-tetradecanoyl, iso-C15)  (cytosol)
   Genes: ERR2221100.contigs.RAST.CDS.83

108. isopentadecanoyl-phosphatidylserine decarboxylase, EC 4.1.1.65
   H+ + Phosphatidylserine (13-methyl-tetradecanoyl, iso-C15) -> CO2 + Phosphatidylethanolamine (13-methyl-tetradecanoyl, iso-C15)  (cytosol)
   Genes: ERR2221100.contigs.RAST.CDS.82

109. isohexadecanoyl-glycerol-3-phosphate O-acyltransferase, EC 2.3.1.15
   Glycerol 3-phosphate + H+ + fa6coa,Iso-C16:0 CoA Isohexadecanoyl-CoA -> 1-isohexadecanoyl-sn-glycerol 3-phosphate (14-methyl-pentadecanoyl, iso-C16) + CoA  (cytosol)
   Genes: ERR2221100.contigs.RAST.CDS.2255 and ERR2221100.contigs.RAST.CDS.1595

110. isohexadecanoyl-1-acylglycerol-3-phosphate O-acyltransferase, EC 2.3.1.51
   1-isohexadecanoyl-sn-glycerol 3-phosphate (14-methyl-pentadecanoyl, iso-C16) + fa6coa,Iso-C16:0 CoA Isohexadecanoyl-CoA -> CoA + H+ + 1,2-diisohexadecanoyl-sn-glycerol 3-phosphate (14-methyl-pentadecanoyl, iso-C16)  (cytosol)
   Genes: ERR2221100.contigs.RAST.CDS.1424 or ERR2221100.contigs.RAST.CDS.1925

111. isohexadecanoyl-phosphatidate cytidylyltransferase, EC 2.7.7.41
   CTP + H+ + 1,2-diisohexadecanoyl-sn-glycerol 3-phosphate (14-methyl-pentadecanoyl, iso-C16) -> CDP-1,2-diisohexadecanoylglycerol (14-methyl-pentadecanoyl, iso-C16) + Diphosphate  (cytosol)
   Genes: ERR2221100.contigs.RAST.CDS.234

112. isohexadecanoyl-CDPdiacylglycerolsn-glycerol-3-phosphate 3-phosphatidyltransferase, EC 2.7.8.5
   CDP-1,2-diisohexadecanoylglycerol (14-methyl-pentadecanoyl, iso-C16) + Glycerol 3-phosphate -> CMP + H+ + Phosphatidylglycerophosphate (14-methylpentadecanoyl, iso-C16)  (cytosol)
   Genes: ERR2221100.contigs.RAST.CDS.1726 or ERR2221100.contigs.RAST.CDS.2490

113. isohexadecanoyl-Phosphatidylglycerophosphate phosphohydrolase, EC 3.1.3.27
   H2O + Phosphatidylglycerophosphate (14-methylpentadecanoyl, iso-C16) -> Phosphatidylglycerol (14-methylpentadecanoyl, iso-C16) + phosphate  (cytosol)
   Genes: ERR2221100.contigs.RAST.CDS.1150

114. isohexadecanoyl-CDPdiacylglycerol-serine O-phosphatidyltransferase, EC 2.7.8.8
   CDP-1,2-diisohexadecanoylglycerol (14-methyl-pentadecanoyl, iso-C16) + L-serine -> CMP + H+ + Phosphatidylserine (14-methyl-pentadecanoyl, iso-C16)  (cytosol)
   Genes: ERR2221100.contigs.RAST.CDS.83

115. isohexadecanoyl-phosphatidylserine decarboxylase, EC 4.1.1.65
   H+ + Phosphatidylserine (14-methyl-pentadecanoyl, iso-C16) -> CO2 + Phosphatidylethanolamine (14-methyl-pentadecanoyl, iso-C16)  (cytosol)
   Genes: ERR2221100.contigs.RAST.CDS.82

116. isoheptadecanoyl-glycerol-3-phosphate O-acyltransferase, EC 2.3.1.15
   Glycerol 3-phosphate + fa11coa, Iso-C17:0 CoA Isoheptadecanoyl-CoA -> 1-isoheptadecanoyl-sn-glycerol 3-phosphate (15-methyl-hexadecanoyl, iso-C17) + CoA  (cytosol)
   Genes: ERR2221100.contigs.RAST.CDS.1595 and ERR2221100.contigs.RAST.CDS.2255

117. isoheptadecanoyl-1-acylglycerol-3-phosphate O-acyltransferase, EC 2.3.1.51
   1-isoheptadecanoyl-sn-glycerol 3-phosphate (15-methyl-hexadecanoyl, iso-C17) + fa11coa, Iso-C17:0 CoA Isoheptadecanoyl-CoA -> CoA + 1,2-diisoheptadecanoyl-sn-glycerol 3-phosphate (15-methyl-hexadecanoyl, iso-C17)  (cytosol)
   Genes: ERR2221100.contigs.RAST.CDS.1925 or ERR2221100.contigs.RAST.CDS.1424

118. isoheptadecanoyl-phosphatidate cytidylyltransferase, EC 2.7.7.41
   CTP + H+ + 1,2-diisoheptadecanoyl-sn-glycerol 3-phosphate (15-methyl-hexadecanoyl, iso-C17) -> CDP-1,2-diisoheptadecanoylglycerol (15-methyl-hexadecanoyl, iso-C17) + Diphosphate  (cytosol)
   Genes: ERR2221100.contigs.RAST.CDS.234

119. isoheptadecanoyl-CDPdiacylglycerolsn-glycerol-3-phosphate 3-phosphatidyltransferase, EC 2.7.8.5
   CDP-1,2-diisoheptadecanoylglycerol (15-methyl-hexadecanoyl, iso-C17) + Glycerol 3-phosphate -> CMP + H+ + Phosphatidylglycerophosphate (15-methyl-hexadecanoyl, iso-C17)  (cytosol)
   Genes: ERR2221100.contigs.RAST.CDS.1726 or ERR2221100.contigs.RAST.CDS.2490

120. isoheptadecanoyl-Phosphatidylglycerophosphate phosphohydrolase, EC 3.1.3.27
   H2O + Phosphatidylglycerophosphate (15-methyl-hexadecanoyl, iso-C17) -> Phosphatidylglycerol (15-methyl-hexadecanoyl, iso-C17) + phosphate  (cytosol)
   Genes: ERR2221100.contigs.RAST.CDS.1150

121. isoheptadecanoyl-CDPdiacylglycerol-serine O-phosphatidyltransferase, EC 2.7.8.8
   CDP-1,2-diisoheptadecanoylglycerol (15-methyl-hexadecanoyl, iso-C17) + L-serine -> CMP + H+ + Phosphatidylserine (15-methyl-hexadecanoyl, iso-C17)  (cytosol)
   Genes: ERR2221100.contigs.RAST.CDS.83

122. isoheptadecanoyl-phosphatidylserine decarboxylase, EC 4.1.1.65
   H+ + Phosphatidylserine (15-methyl-hexadecanoyl, iso-C17) -> CO2 + Phosphatidylethanolamine (15-methyl-hexadecanoyl, iso-C17)  (cytosol)
   Genes: ERR2221100.contigs.RAST.CDS.82

123. glycerol-3-phosphate cytidylyltransferase, EC 2.7.7.39
   CTP + Glycerol 3-phosphate + H+ -> CDPglycerol + Diphosphate  (cytosol)

124. Glycerol-3-Phosphate Dehydrogenase (NAD), EC 1.1.1.94
   Glycerol 3-phosphate + NAD+ <-> Dihydroxyacetone phosphate + H+ + NADH  (cytosol)
   Genes: ERR2221100.contigs.RAST.CDS.1594

125. glycerol-3-phosphate dehydrogenase (NADP), EC 1.1.1.94
   Glycerol 3-phosphate + NADP+ -> Dihydroxyacetone phosphate + H+ + NADPH  (cytosol)
   Genes: ERR2221100.contigs.RAST.CDS.1594

126. Phosphatidylserine syntase (n-C14:0), EC 2.7.8.8
   CDP-1,2-ditetradecanoylglycerol + L-serine -> CMP + H+ + phosphatidylserine (ditetradecanoyl, n-C14:0)  (cytosol)
   Genes: ERR2221100.contigs.RAST.CDS.83

127. Phosphatidylserine decarboxylase (n-C14:0), EC 4.1.1.65
   H+ + phosphatidylserine (ditetradecanoyl, n-C14:0) -> CO2 + phosphatidylethanolamine (ditetradecanoyl, n-C14:0)  (cytosol)
   Genes: ERR2221100.contigs.RAST.CDS.82

128. diacylglycerol kinase (n-C12:0), EC 2.7.1.107
   1,2-Diacyl-sn-glycerol (didodecanoyl, n-C12:0) + ATP -> ADP + H+ + 1,2-didodecanoyl-sn-glycerol 3-phosphate  (cytosol)
   Genes: ERR2221100.contigs.RAST.CDS.856

129. diacylglycerol kinase (n-C14:0), EC 2.7.1.107
   1,2-Diacyl-sn-glycerol (ditetradecanoyl, n-C14:0) + ATP -> ADP + H+ + 1,2-ditetradecanoyl-sn-glycerol 3-phosphate  (cytosol)
   Genes: ERR2221100.contigs.RAST.CDS.856

130. diacylglycerol kinase (n-C14:1), EC 2.7.1.107
   1,2-Diacyl-sn-glycerol (ditetradec-7-enoyl, n-C14:1) + ATP -> ADP + H+ + 1,2-ditetradec-7-enoyl-sn-glycerol 3-phosphate  (cytosol)
   Genes: ERR2221100.contigs.RAST.CDS.856

131. diacylglycerol kinase (n-C16:0), EC 2.7.1.107
   1,2-Diacyl-sn-glycerol (dihexadecanoyl, n-C16:0) + ATP -> ADP + H+ + 1,2-dihexadecanoyl-sn-glycerol 3-phosphate  (cytosol)
   Genes: ERR2221100.contigs.RAST.CDS.856

132. diacylglycerol kinase (n-C16:1), EC 2.7.1.107
   1,2-Diacyl-sn-glycerol (dihexadec-9-enoyl, n-C16:1) + ATP -> ADP + H+ + 1,2-dihexadec-9-enoyl-sn-glycerol 3-phosphate  (cytosol)
   Genes: ERR2221100.contigs.RAST.CDS.856

133. diacylglycerol kinase (n-C18:0), EC 2.7.1.107
   1,2-Diacyl-sn-glycerol (dioctadecanoyl, n-C18:0) + ATP -> ADP + H+ + 1,2-dioctadecanoyl-sn-glycerol 3-phosphate  (cytosol)
   Genes: ERR2221100.contigs.RAST.CDS.856

134. diacylglycerol kinase (n-C18:1), EC 2.7.1.107
   1,2-Diacyl-sn-glycerol (dioctadec-11-enoyl, n-C18:1) + ATP -> ADP + H+ + 1,2-dioctadec-11-enoyl-sn-glycerol 3-phosphate  (cytosol)
   Genes: ERR2221100.contigs.RAST.CDS.856

135. Glycerophosphodiester Phosphodiesterase (Glycerophosphocholine), EC 3.1.4.2, 3.1.4.46
   sn-Glycero-3-phosphocholine + H2O -> Choline + Glycerol 3-phosphate + H+  (cytosol)
   Genes: ERR2221100.contigs.RAST.CDS.1049

136. anteisoheptadecanoyl-Diacylglycerol kinase, EC 2.7.1.107
   1,2-Dianteisoheptadecanoyl-sn-glycerol + ATP -> ADP + H+ + 1,2-dianteisoheptadecanoyl-sn-glycerol 3-phosphate (14-methyl-hexadecanoyl, anteiso-C17)  (cytosol)
   Genes: ERR2221100.contigs.RAST.CDS.856

137. anteisopentadecanoyl-Diacylglycerol kinase, EC 2.7.1.107
   1,2-Dianteisopentadecanoyl-sn-glycerol + ATP -> ADP + H+ + 1,2-dianteisopentadecanoyl-sn-glycerol 3-phosphate (12-methyl-tetradecanoyl, anteiso-C15)  (cytosol)
   Genes: ERR2221100.contigs.RAST.CDS.856

138. isoheptadecanoyl-Diacylglycerol kinase, EC 2.7.1.107
   1,2-Diisoheptadecanoyl-sn-glycerol + ATP -> ADP + H+ + 1,2-diisoheptadecanoyl-sn-glycerol 3-phosphate (15-methyl-hexadecanoyl, iso-C17)  (cytosol)
   Genes: ERR2221100.contigs.RAST.CDS.856

139. isohexadecanoyl-Diacylglycerol kinase, EC 2.7.1.107
   1,2-Diisohexadecanoyl-sn-glycerol + ATP -> ADP + H+ + 1,2-diisohexadecanoyl-sn-glycerol 3-phosphate (14-methyl-pentadecanoyl, iso-C16)  (cytosol)
   Genes: ERR2221100.contigs.RAST.CDS.856

140. isopentadecanoyl-Diacylglycerol kinase, EC 2.7.1.107
   1,2-Diisopentadecanoyl-sn-glycerol + ATP -> ADP + H+ + 1,2-diisopentadecanoyl-sn-glycerol 3-phosphate (13-methyl-tetradecanoyl, iso-C15)  (cytosol)
   Genes: ERR2221100.contigs.RAST.CDS.856

141. isotetradecanoyl-Diacylglycerol kinase, EC 2.7.1.107
   1,2-Diisotetradecanoyl-sn-glycerol + ATP -> ADP + H+ + 1,2-diisotetradecanoyl-sn-glycerol 3-phosphate (12-methyl-tridecanoyl, iso-C14)  (cytosol)
   Genes: ERR2221100.contigs.RAST.CDS.856

142. Lysophospholipase L1 (2-acylglycerophosphoethanolamine, n-C12:0), EC 3.1.1.5
   1-Acyl-sn-glycero-3-phosphoethanolamine (n-C12:0) + H2O -> laurate + sn-Glycero-3-phosphoethanolamine + H+  (cytosol)
   Genes: ERR2221100.contigs.RAST.CDS.658

143. Glycerophosphodiester phosphodiesterase (Glycerophosphoethanolamine), EC 3.1.4.46
   sn-Glycero-3-phosphoethanolamine + H2O -> Ethanolamine + Glycerol 3-phosphate + H+  (cytosol)
   Genes: ERR2221100.contigs.RAST.CDS.1049

144. Lysophospholipase L1 (2-acylglycerophosphoethanolamine, n-C14:0), EC 3.1.1.5
   1-Acyl-sn-glycero-3-phosphoethanolamine (n-C14:0) + H2O -> sn-Glycero-3-phosphoethanolamine + H+ + tetradecanoate (n-C14:0)  (cytosol)
   Genes: ERR2221100.contigs.RAST.CDS.658

145. Lysophospholipase L1 (2-acylglycerophosphoethanolamine, n-C14:1), EC 3.1.1.5
   1-Acyl-sn-glycero-3-phosphoethanolamine (n-C14:1) + H2O -> sn-Glycero-3-phosphoethanolamine + H+ + tetradecenoate (n-C14:1)  (cytosol)
   Genes: ERR2221100.contigs.RAST.CDS.658

146. Lysophospholipase L1 (2-acylglycerophosphoethanolamine, n-C16:0), EC 3.1.1.5
   1-Acyl-sn-glycero-3-phosphoethanolamine (n-C16:0) + H2O -> sn-Glycero-3-phosphoethanolamine + H+ + Hexadecanoate (n-C16:0)  (cytosol)
   Genes: ERR2221100.contigs.RAST.CDS.658

147. Lysophospholipase L1 (2-acylglycerophosphoethanolamine, n-C16:1), EC 3.1.1.5
   1-Acyl-sn-glycero-3-phosphoethanolamine (n-C16:1) + H2O -> sn-Glycero-3-phosphoethanolamine + H+ + Hexadecenoate (n-C16:1)  (cytosol)
   Genes: ERR2221100.contigs.RAST.CDS.658

148. Lysophospholipase L1 (2-acylglycerophosphoethanolamine, n-C18:0), EC 3.1.1.5
   1-Acyl-sn-glycero-3-phosphoethanolamine (n-C18:0) + H2O -> sn-Glycero-3-phosphoethanolamine + H+ + octadecanoate (n-C18:0)  (cytosol)
   Genes: ERR2221100.contigs.RAST.CDS.658

149. Lysophospholipase L1 (2-acylglycerophosphoethanolamine, n-C18:1), EC 3.1.1.5
   1-Acyl-sn-glycero-3-phosphoethanolamine (n-C18:1) + H2O -> sn-Glycero-3-phosphoethanolamine + H+ + octadecenoate (n-C18:1)  (cytosol)
   Genes: ERR2221100.contigs.RAST.CDS.658

150. Lysophospholipase L1 (2-acylglycerophosphoglycerol, n-C12:0), EC 3.1.1.5
   1-Acyl-sn-glycero-3-phosphoglycerol (n-C12:0) + H2O -> laurate + Glycerophosphoglycerol + H+  (cytosol)
   Genes: ERR2221100.contigs.RAST.CDS.658

151. Glycerophosphodiester phosphodiesterase (Glycerophosphoglycerol), EC 3.1.4.46
   Glycerophosphoglycerol + H2O -> Glycerol 3-phosphate + Glycerol + H+  (cytosol)
   Genes: ERR2221100.contigs.RAST.CDS.1049

152. Lysophospholipase L1 (2-acylglycerophosphoglycerol, n-C14:0), EC 3.1.1.5
   1-Acyl-sn-glycero-3-phosphoglycerol (n-C14:0) + H2O -> Glycerophosphoglycerol + H+ + tetradecanoate (n-C14:0)  (cytosol)
   Genes: ERR2221100.contigs.RAST.CDS.658

153. Lysophospholipase L1 (2-acylglycerophosphoglycerol, n-C14:1), EC 3.1.1.5
   1-Acyl-sn-glycero-3-phosphoglycerol (n-C14:1) + H2O -> Glycerophosphoglycerol + H+ + tetradecenoate (n-C14:1)  (cytosol)
   Genes: ERR2221100.contigs.RAST.CDS.658

154. Lysophospholipase L1 (2-acylglycerophosphoglycerol, n-C16:0), EC 3.1.1.5
   1-Acyl-sn-glycero-3-phosphoglycerol (n-C16:0) + H2O -> Glycerophosphoglycerol + H+ + Hexadecanoate (n-C16:0)  (cytosol)
   Genes: ERR2221100.contigs.RAST.CDS.658

155. Lysophospholipase L1 (2-acylglycerophosphoglycerol, n-C16:1), EC 3.1.1.5
   1-Acyl-sn-glycero-3-phosphoglycerol (n-C16:1) + H2O -> Glycerophosphoglycerol + H+ + Hexadecenoate (n-C16:1)  (cytosol)
   Genes: ERR2221100.contigs.RAST.CDS.658

156. Lysophospholipase L1 (2-acylglycerophosphoglycerol, n-C18:0), EC 3.1.1.5
   1-Acyl-sn-glycero-3-phosphoglycerol (n-C18:0) + H2O -> Glycerophosphoglycerol + H+ + octadecanoate (n-C18:0)  (cytosol)
   Genes: ERR2221100.contigs.RAST.CDS.658

157. Lysophospholipase L1 (2-acylglycerophosphoglycerol, n-C18:1), EC 3.1.1.5
   1-Acyl-sn-glycero-3-phosphoglycerol (n-C18:1) + H2O -> Glycerophosphoglycerol + H+ + octadecenoate (n-C18:1)  (cytosol)
   Genes: ERR2221100.contigs.RAST.CDS.658

158. Lysophospholipase L2 (2-acylglycerophosphotidate, n-C12:0), EC 3.1.1.5
   2-dodecanoyl-sn-glycerol 3-phosphate + H2O -> laurate + Glycerol 3-phosphate + 2 H+  (cytosol)
   Genes: ERR2221100.contigs.RAST.CDS.658

159. Lysophospholipase L2 (2-acylglycerophosphotidate, n-C14:0), EC 3.1.1.5
   2-tetradecanoyl-sn-glycerol 3-phosphate + H2O -> Glycerol 3-phosphate + 2 H+ + tetradecanoate (n-C14:0)  (cytosol)
   Genes: ERR2221100.contigs.RAST.CDS.658

160. Lysophospholipase L2 (2-acylglycerophosphotidate, n-C14:1), EC 3.1.1.5
   2-tetradec-7-enoyl-sn-glycerol 3-phosphate + H2O -> Glycerol 3-phosphate + 2 H+ + tetradecenoate (n-C14:1)  (cytosol)
   Genes: ERR2221100.contigs.RAST.CDS.658

161. Lysophospholipase L2 (2-acylglycerophosphotidate, n-C16:0), EC 3.1.1.5
   2-hexadecanoyl-sn-glycerol 3-phosphate + H2O -> Glycerol 3-phosphate + 2 H+ + Hexadecanoate (n-C16:0)  (cytosol)
   Genes: ERR2221100.contigs.RAST.CDS.658

162. Lysophospholipase L2 (2-acylglycerophosphotidate, n-C16:1), EC 3.1.1.5
   2-hexadec-9-enoyl-sn-glycerol 3-phosphate + H2O -> Glycerol 3-phosphate + 2 H+ + Hexadecenoate (n-C16:1)  (cytosol)
   Genes: ERR2221100.contigs.RAST.CDS.658

163. Lysophospholipase L2 (2-acylglycerophosphotidate, n-C18:0), EC 3.1.1.5
   2-octadecanoyl-sn-glycerol 3-phosphate + H2O -> Glycerol 3-phosphate + 2 H+ + octadecanoate (n-C18:0)  (cytosol)
   Genes: ERR2221100.contigs.RAST.CDS.658

164. Lysophospholipase L2 (2-acylglycerophosphotidate, n-C18:1), EC 3.1.1.5
   2-octadec-11-enoyl-sn-glycerol 3-phosphate + H2O -> Glycerol 3-phosphate + 2 H+ + octadecenoate (n-C18:1)  (cytosol)
   Genes: ERR2221100.contigs.RAST.CDS.658

165. Lysophospholipase L2 (2-acylglycerophosphoethanolamine, n-C12:0), EC 3.1.1.5
   2-Acyl-sn-glycero-3-phosphoethanolamine (n-C12:0) + H2O -> laurate + sn-Glycero-3-phosphoethanolamine + H+  (cytosol)
   Genes: ERR2221100.contigs.RAST.CDS.658

166. Lysophospholipase L2 (2-acylglycerophosphoethanolamine, n-C14:0), EC 3.1.1.5
   2-Acyl-sn-glycero-3-phosphoethanolamine (n-C14:0) + H2O -> sn-Glycero-3-phosphoethanolamine + H+ + tetradecanoate (n-C14:0)  (cytosol)
   Genes: ERR2221100.contigs.RAST.CDS.658

167. Lysophospholipase L2 (2-acylglycerophosphoethanolamine, n-C14:1), EC 3.1.1.5
   2-Acyl-sn-glycero-3-phosphoethanolamine (n-C14:1) + H2O -> sn-Glycero-3-phosphoethanolamine + H+ + tetradecenoate (n-C14:1)  (cytosol)
   Genes: ERR2221100.contigs.RAST.CDS.658

168. Lysophospholipase L2 (2-acylglycerophosphoethanolamine, n-C16:0), EC 3.1.1.5
   2-Acyl-sn-glycero-3-phosphoethanolamine (n-C16:0) + H2O -> sn-Glycero-3-phosphoethanolamine + H+ + Hexadecanoate (n-C16:0)  (cytosol)
   Genes: ERR2221100.contigs.RAST.CDS.658

169. Lysophospholipase L2 (2-acylglycerophosphoethanolamine, n-C16:1), EC 3.1.1.5
   2-Acyl-sn-glycero-3-phosphoethanolamine (n-C16:1) + H2O -> sn-Glycero-3-phosphoethanolamine + H+ + Hexadecenoate (n-C16:1)  (cytosol)
   Genes: ERR2221100.contigs.RAST.CDS.658

170. Lysophospholipase L2 (2-acylglycerophosphoethanolamine, n-C18:0), EC 3.1.1.5
   2-Acyl-sn-glycero-3-phosphoethanolamine (n-C18:0) + H2O -> sn-Glycero-3-phosphoethanolamine + H+ + octadecanoate (n-C18:0)  (cytosol)
   Genes: ERR2221100.contigs.RAST.CDS.658

171. Lysophospholipase L2 (2-acylglycerophosphoethanolamine, n-C18:1), EC 3.1.1.5
   2-Acyl-sn-glycero-3-phosphoethanolamine (n-C18:1) + H2O -> sn-Glycero-3-phosphoethanolamine + H+ + octadecenoate (n-C18:1)  (cytosol)
   Genes: ERR2221100.contigs.RAST.CDS.658

172. Lysophospholipase L2 (2-acylglycerophosphoglycerol, n-C12:0), EC 3.1.1.5
   2-Acyl-sn-glycero-3-phosphoglycerol (n-C12:0) + H2O -> laurate + Glycerophosphoglycerol + H+  (cytosol)
   Genes: ERR2221100.contigs.RAST.CDS.658

173. Lysophospholipase L2 (2-acylglycerophosphoglycerol, n-C14:0), EC 3.1.1.5
   2-Acyl-sn-glycero-3-phosphoglycerol (n-C14:0) + H2O -> Glycerophosphoglycerol + H+ + tetradecanoate (n-C14:0)  (cytosol)
   Genes: ERR2221100.contigs.RAST.CDS.658

174. Lysophospholipase L2 (2-acylglycerophosphoglycerol, n-C14:1), EC 3.1.1.5
   2-Acyl-sn-glycero-3-phosphoglycerol (n-C14:1) + H2O -> Glycerophosphoglycerol + H+ + tetradecenoate (n-C14:1)  (cytosol)
   Genes: ERR2221100.contigs.RAST.CDS.658

175. Lysophospholipase L2 (2-acylglycerophosphoglycerol, n-C16:0), EC 3.1.1.5
   2-Acyl-sn-glycero-3-phosphoglycerol (n-C16:0) + H2O -> Glycerophosphoglycerol + H+ + Hexadecanoate (n-C16:0)  (cytosol)
   Genes: ERR2221100.contigs.RAST.CDS.658

176. Lysophospholipase L2 (2-acylglycerophosphoglycerol, n-C16:1), EC 3.1.1.5
   2-Acyl-sn-glycero-3-phosphoglycerol (n-C16:1) + H2O -> Glycerophosphoglycerol + H+ + Hexadecenoate (n-C16:1)  (cytosol)
   Genes: ERR2221100.contigs.RAST.CDS.658

177. Lysophospholipase L2 (2-acylglycerophosphoglycerol, n-C18:0), EC 3.1.1.5
   2-Acyl-sn-glycero-3-phosphoglycerol (n-C18:0) + H2O -> Glycerophosphoglycerol + H+ + octadecanoate (n-C18:0)  (cytosol)
   Genes: ERR2221100.contigs.RAST.CDS.658

178. Lysophospholipase L2 (2-acylglycerophosphoglycerol, n-C18:1), EC 3.1.1.5
   2-Acyl-sn-glycero-3-phosphoglycerol (n-C18:1) + H2O -> Glycerophosphoglycerol + H+ + octadecenoate (n-C18:1)  (cytosol)
   Genes: ERR2221100.contigs.RAST.CDS.658

Subsystem: Glycerophospholipid metabolism